One subsystem of AGORA2 Escherichia coli 3 3884, a genome-scale metabolic model of Escherichia coli 3 3884, version 2.01: 9 reactions and 10 genes.

1. Ferrochelatase, Cytosol
   Fe2+ + Protoporphyrin => 2 H+ + Protoheme  (cytosol)
   Genes: EC33884_RS10960
   MetaNetX MNXR70157

2. Heme O synthase, EC 2.5.1.-
   Farnesyl diphosphate + H2O + Protoheme => Heme O + Diphosphate  (cytosol)
   Genes: EC33884_RS11200
   MetaNetX MNXR83103

3. glutamate-1-semialdehyde aminotransferase, EC 5.4.3.8
   L-Glutamate 1-semialdehyde <=> 5-Amino-4-oxopentanoate  (cytosol)
   Genes: EC33884_RS21725
   MetaNetX MNXR2422

4. Porphobilinogen Synthase, EC 4.2.1.24
   2 5-Amino-4-oxopentanoate => 2 H2O + H+ + Porphobilinogen  (cytosol)
   Genes: EC33884_RS11505
   Rhea 24067; KEGG R00036; MetaNetX MNXR103095

5. Hydroxymethylbilane Synthase, EC 2.5.1.61, 4.3.1.8
   H2O + 4 Porphobilinogen => Hydroxymethylbilane + 4 Ammonium  (cytosol)
   Genes: EC33884_RS25640
   Rhea 13188; KEGG R00084; MetaNetX MNXR100658

6. Uroporphyrinogen-Iii Synthase, EC 4.2.1.75
   Hydroxymethylbilane => H2O + Uroporphyrinogen III  (cytosol)
   Genes: EC33884_RS25645 or (WP_001275861.1 or EC33884_RS11665)
   KEGG R03165; MetaNetX MNXR105139

7. Uroporphyrinogen Decarboxylase (Uroporphyrinogen Iii), EC 4.1.1.37
   4 H+ + Uroporphyrinogen III => 4 CO2 + Coproporphyrinogen III  (cytosol)
   Genes: EC33884_RS24575
   KEGG R03197; MetaNetX MNXR105140

8. Coproporphyrinogen Oxidase (O2 Required), EC 1.3.3.3
   Coproporphyrinogen III + 2 H+ + O2 => 2 CO2 + 2 H2O + Protoporphyrinogen IX  (cytosol)
   Genes: EC33884_RS18930
   Rhea 18260; KEGG R03220; MetaNetX MNXR96880

9. uroporphyrinogen decarboxylase (uroporphyrinogen I), EC 4.1.1.37
   UroporphyrinogenI + 4 H+ => 4 CO2 + Coproporphyrinogen I  (cytosol)
   Genes: EC33884_RS24575
   MetaNetX MNXR5289

Subsystem: Heme synthesis